Model Exported from COBRA Toolbox (hongzhonglu/yeast_GEM_multi_omics_analysis): genome-scale metabolic model of Saccharomyces cerevisiae S288C
File BY4741_Unstressed_1784042189_BY88.xml in the GitHub repository hongzhonglu/yeast_GEM_multi_omics_analysis.

The model has 2528 reactions, 2193 metabolites and 722 genes. Metabolites by compartment: cytoplasm 2193.

Subsystems (reactions, genes):
- Exchange reaction: 273, 0
- Transport [c, e]: 190, 77
- SLIME reaction: 188, 0
- Glycerophospholipid metabolism: 132, 22
- Glycerolipid metabolism: 127, 14
- Transport [c, m]: 100, 20
- Sphingoglycolipid metabolism: 93, 6
- Transport [erm, lp]: 78, 0
- Transport [c, erm]: 72, 3
- Inositol phosphate metabolism: 66, 10
- Purine metabolism: 65, 38
- Pyrimidine metabolism: 54, 31
- Transport [ce, erm]: 52, 1
- Transport [c, n]: 49, 0
- Transport [er, g]: 41, 1
- Transport [erm, vm]: 40, 0
- Transport [c, v]: 36, 10
- Transport [c, lp]: 34, 0
- Transport [erm, gm]: 32, 1
- Transport [erm, mm]: 30, 0
- Steroid biosynthesis: 29, 15
- Transport [c, ce]: 29, 3
- Transport [c, p]: 29, 3
- Transport [c, er]: 27, 3
- Fatty acid ester pathway: 27, 21
- Glycine, serine and threonine metabolism: 26, 21
- Glycolysis / gluconeogenesis: 24, 42
- Cysteine and methionine metabolism: 22, 27
- tRNA metabolism: 22, 24
- Fatty acid biosynthesis: 21, 9
- Terpenoid backbone biosynthesis: 21, 11
- Valine, leucine and isoleucine metabolism: 19, 10
- Complex alcohol metabolism: 19, 15
- Arginine and proline metabolism: 19, 11
- Phenylalanine, tyrosine and tryptophan biosynthesis: 18, 13
- Citrate cycle (TCA cycle): 15, 21
- Biosynthesis of unsaturated fatty acids: 15, 4
- Alanine, aspartate and glutamate metabolism: 14, 16
- Pentose phosphate pathway: 14, 20
- Transport [c, g]: 14, 2
- Transport [c, mm]: 14, 0
- Folate biosynthesis: 13, 8
- Transport [c, vm]: 13, 0
- Oxidative phosphorylation: 12, 55
- Dipeptidases: 12, 3
- Sulfur metabolism: 11, 9
- Porphyrin and chlorophyll metabolism: 11, 13
- Histidine metabolism: 10, 7
- Riboflavin metabolism: 10, 12
- Pantothenate and coa biosynthesis: 10, 10
- Tryptophan metabolism: 10, 11
- Pyruvate metabolism: 10, 12
- Arginine biosynthesis: 10, 8
- Tyrosine metabolism: 10, 7
- Nicotinate and nicotinamide metabolism: 10, 14
- Starch and sucrose metabolism: 9, 21
- Thiamine metabolism: 9, 6
- Growth: 9, 0
- Lysine metabolism: 8, 10
- Vitamin b6 metabolism: 8, 3
- One carbon pool by folate: 8, 5
- N-glycan biosynthesis: 8, 19
- Amino sugar and nucleotide sugar metabolism: 8, 10
- Glutathione metabolism: 8, 18
- Transport [erm, n]: 8, 0
- Transport [vm, gm]: 8, 0
- Transport [vm, ce]: 8, 0
- Glyoxylate and dicarboxylate metabolism: 6, 2
- Alternate carbon metabolism: 6, 2
- Arachidonic acid metabolism: 6, 1
- Nitrogen metabolism: 6, 2
- Transport [c, gm]: 6, 0
- Phenylalanine metabolism: 5, 8
- Sphingolipid metabolism: 5, 4
- Galactose metabolism: 5, 2
- Transport [p, m]: 5, 0
- Beta-alanine metabolism: 4, 3
- Fructose and mannose metabolism: 4, 3
- Transport [erm, er]: 4, 0
- Transport [m, mm]: 4, 1
- Ubiquinone and other terpenoid-quinone biosynthesis: 3, 0
- Pentose and glucuronate interconversions: 3, 0
- Butanoate metabolism: 2, 3
- Cellular response to anaerobic conditions: 2, 1
- C5-branched dibasic acid metabolism: 2, 0
- Superoxide metabolism: 2, 2
- Taurine and hypotaurine metabolism: 2, 0
- Biotin metabolism: 1, 0
- Fatty acid degradation: 1, 1
- Glycosylphosphatidylinositol (gpi)-anchor biosynthesis: 1, 2
- Propanoate metabolism: 1, 0
- Transport [m, v]: 1, 2

Biomass reaction biomass pseudoreaction: 55.3 ATP + 55.3 H2O + lipid + protein + carbohydrate + RNA + DNA + cofactor + ion => 55.3 ADP + biomass + 55.3 H+ + 55.3 phosphate